AGORA2 Escherichia coli TW10246: NAD metabolism
Organism: Escherichia coli TW10246
18 reactions and 16 genes.

- L-aspartate + H2O + O2 => Hydrogen peroxide + Ammonium + Oxaloacetate in the cytosol. L-aspartate oxidase (EC 1.4.3.16), encoded by ECTW10246_RS07580.
- L-aspartate + Fumarate => H+ + Iminoaspartate + Succinate in the cytosol. L-aspartate oxidase (EC 1.4.3.16), no gene assigned.
- Dihydroxyacetone phosphate + Iminoaspartate => 2 H2O + phosphate + quinolinate(2-) in the cytosol. quinolinate synthase (EC 4.1.99.-), encoded by 1005517.3.1105.peg.
- 2 H+ + 5-Phospho-alpha-D-ribose 1-diphosphate + quinolinate(2-) => CO2 + Nicotinate D-ribonucleotide + Diphosphate in the cytosol. Nicotinate-Nucleotide Diphosphorylase (Carboxylating) (EC 2.4.2.19), encoded by 1005517.3.585.peg.
- ATP + H+ + Nicotinate D-ribonucleotide => Deamino-NAD+ + Diphosphate in the cytosol. Nicotinate-Nucleotide Adenylyltransferase (EC 2.7.7.1, 2.7.7.18), encoded by 1005517.3.2319.peg.
- ATP + Deamino-NAD+ + Ammonium => AMP + H+ + NAD+ + Diphosphate in the cytosol. NAD synthase (nh3) (EC 6.3.1.5, 6.3.5.1), encoded by 1005517.3.2789.peg.
- 5,6-Dimethylbenzimidazole + Nicotinate D-ribonucleotide => N1-(5-Phospho-alpha-D-ribosyl)-5,6-dimethylbenzimidazole + H+ + Nicotinate in the cytosol. Nicotinate-nucleotide dimethylbenzimidazole phosphoribosyltransferase (EC 2.4.2.21), encoded by ECTW10246_RS11100.
- H+ + Nicotinate + 5-Phospho-alpha-D-ribose 1-diphosphate => Nicotinate D-ribonucleotide + Diphosphate in the cytosol. NAPRTase (EC 2.4.2.11), encoded by ECTW10246_RS18630.
- H2O + Nicotinate D-ribonucleotide => Nicotinate D-ribonucleoside + phosphate in the cytosol. Nicotinate D-Ribonucleotide Phosphohydrolase (EC 3.1.3.-, 3.1.3.5), encoded by ECTW10246_RS20130.
- H+ + Nicotinate + alpha-D-Ribose 1-phosphate <=> Nicotinate D-ribonucleoside + phosphate in the cytosol. nucleotide phosphatase (EC 2.4.2.1), encoded by ECTW10246_RS22725.
- L-aspartate + O2 => Hydrogen peroxide + H+ + Iminoaspartate in the cytosol. L-aspartate oxidase (EC 1.4.3.16), encoded by 1005517.3.3818.peg.
- ATP + NAD+ => ADP + H+ + NADP+ in the cytosol. NAD Kinase (EC 2.7.1.23), encoded by ECTW10246_RS01175.
- dTTP + NAD+ => dTDP + H+ + NADP+ in the cytosol. NAD kinase (dTTP) (EC 2.7.1.23), encoded by ECTW10246_RS01175.
- ATP + H+ + NMN => NAD+ + Diphosphate in the cytosol. nicotinamide-nucleotide adenylyltransferase (EC 2.7.7.1, 2.7.7.18), encoded by ECTW10246_RS22700.
- ADP + H+ + NMN => ATP + N-Ribosylnicotinamide in the cytosol. NMN phosphatase (EC 3.1.3.2), encoded by ECTW10246_RS22700.
- phosphate + N-Ribosylnicotinamide <=> H+ + Nicotinamide + alpha-D-Ribose 1-phosphate in the cytosol. Purine-Nucleoside Phosphorylase (EC 2.4.2.-, 2.4.2.1), encoded by ECTW10246_RS22725.
- H2O + Nicotinamide => Nicotinate + Ammonium in the cytosol. nicotinamidase (EC 3.5.1.19), encoded by ECTW10246_RS12130.
- NAD+ + NADPH <=> NADH + NADP+ in the cytosol. NAD(P) transhydrogenase (B-specific) (EC 1.6.1.1), encoded by ECTW10246_RS00485 or ECTW10246_RS12945 or ECTW10246_RS12950.

Genes: ECTW10246_RS07580, 1005517.3.3818.peg, ECTW10246_RS01175, 1005517.3.2789.peg, ECTW10246_RS18630, ECTW10246_RS22700, ECTW10246_RS12130, 1005517.3.2319.peg, ECTW10246_RS11100, 1005517.3.585.peg, ECTW10246_RS22725, ECTW10246_RS20130, 1005517.3.1105.peg, ECTW10246_RS00485, ECTW10246_RS12945, ECTW10246_RS12950